Cardiolipin Biosynthesis CL(i-14:0/i-24:0/i-24:0/25:0) (PW520285)

Organism: Homo sapiens
Category: Metabolic

Summary
Cardiolipin (CL) is an important component of the inner mitochondrial membrane where it constitutes about 20% of the total lipid composition. It is essential for the optimal function of numerous enzymes that are involved in mitochondrial energy metabolism (Wikipedia). Cardiolipin biosynthesis occurs mainly in the mitochondria, but there also exists an alternative synthesis route for CDP-diacylglycerol that takes place in the endoplasmic reticulum. This second route may supplement this pathway. All membrane-localized enzymes are coloured dark green in the image. First, dihydroxyacetone phosphate (or glycerone phosphate) from glycolysis is used by the cytosolic enzyme glycerol-3-phosphate dehydrogenase [NAD(+)] to synthesize sn-glycerol 3-phosphate. Second, the mitochondrial outer membrane enzyme glycerol-3-phosphate acyltransferase esterifies an acyl-group to the sn-1 position of sn-glycerol 3-phosphate to form 1-acyl-sn-glycerol 3-phosphate (lysophosphatidic acid or LPA). Third, the enzyme 1-acyl-sn-glycerol-3-phosphate acyltransferase converts LPA into phosphatidic acid (PA or 1,2-diacyl-sn-glycerol 3-phosphate) by esterifying an acyl-group to the sn-2 position of the glycerol backbone. PA is then transferred to the inner mitochondrial membrane to continue cardiolipin synthesis. Fourth, magnesium-dependent phosphatidate cytidylyltransferase catalyzes the conversion of PA into CDP-diacylglycerol. Fifth, CDP-diacylglycerol--glycerol-3-phosphate 3-phosphatidyltransferase synthesizes phosphatidylglycerophosphate (PGP). Sixth, phosphatidylglycerophosphatase and protein-tyrosine phosphatase dephosphorylates PGP to form phosphatidylglycerol (PG). Last, cardiolipin synthase catalyzes the synthesis of cardiolipin by transferring a phosphatidyl group from a second CDP-diacylglycerol to PG. It requires a divalent metal cation cofactor.

Reactions among these elements
1. Dihydroxyacetone phosphate + NADH => Glycerol 3-phosphate + NAD; catalyst: Glycerol-3-phosphate dehydrogenase [NAD(+)], cytoplasmic (GPD1)
2. Isotetradecanoyl-CoA + Glycerol 3-phosphate => Coenzyme A + LysoPA(i-14:0/0:0); catalyst: Glycerol-3-phosphate acyltransferase (GPAM)

Proteins
Glycerol-3-phosphate dehydrogenase [NAD(+)], cytoplasmic (GPD1, P21695); 1-Acyl-sn-glycerol-3-phosphate acyltransferase epsilon (AGPAT5, Q9NUQ2); Phosphatidate cytidylyltransferase 2 (CDS2, O95674); CDP-diacylglycerol--glycerol-3-phosphate 3-phosphatidyltransferase, mitochondrial (PGS1, Q32NB8); Phosphatidylglycerophosphatase and protein-tyrosine phosphatase 1 (PTPMT1, Q8WUK0); Cardiolipin synthase (CRLS1, Q9UJA2); Glycerol-3-phosphate acyltransferase

Genes in the diagram
GPAM

Metabolites
CDP-DG(i-14:0/i-24:0); Coenzyme A; Cytidine monophosphate; Cytidine triphosphate; Dihydroxyacetone phosphate; Glycerol 3-phosphate; Hydrogen Ion; Isotetracosanoyl-CoA; Isotetradecanoyl-CoA; LysoPA(i-14:0/0:0); NAD; NADH; PG(16:0/16:0); Phosphate; Pyrophosphate; Water

References
PMID 16678169, PMID 21173190, PMID 22409430, PMID 18238778